# Microbial metabolism in diverse environments - Flavisolibacter ginsenosidimutans (part 1 of 2)
KEGG pathway fgg01120
Organism: Flavisolibacter ginsenosidimutans (Prokaryotes > Bacteria > Bacteroidota > Flavisolibacter)
Genes are placed on KEGG's reference pathway by orthology. The organism may not use every step.
Class: Pathway map

[Pentose phosphate pathway (Pentose phosphate cycle) (module M00004, complete in this genome)]
1) beta-D-Glucose 6-phosphate <=> D-Glucono-1,5-lactone 6-phosphate. beta-D-Glucose 6-phosphate + NADP+ <=> D-Glucono-1,5-lactone 6-phosphate + NADPH + H+ (R02736, EC 1.1.1.363, 1.1.1.49). Catalysed by glucose-6-phosphate 1-dehydrogenase: FSB75_17830. Alternatively: beta-D-Glucose 6-phosphate + NAD+ <=> D-Glucono-1,5-lactone 6-phosphate + NADH + H+ (R10907, EC 1.1.1.363). Catalysed by glucose-6-phosphate 1-dehydrogenase: FSB75_17830.
2) D-Glucono-1,5-lactone 6-phosphate <=> 6-Phospho-D-gluconate. D-Glucono-1,5-lactone 6-phosphate + H2O <=> 6-Phospho-D-gluconate (R02035, EC 3.1.1.31). Catalysed by 6-phosphogluconolactonase: FSB75_00890.
3) 6-Phospho-D-gluconate <=> D-Ribulose 5-phosphate. 6-Phospho-D-gluconate + NADP+ <=> D-Ribulose 5-phosphate + CO2 + NADPH + H+ (R01528, EC 1.1.1.44). Catalysed by 6-phosphogluconate dehydrogenase: gndA (FSB75_17840). Alternatively: 6-Phospho-D-gluconate + NAD+ <=> D-Ribulose 5-phosphate + CO2 + NADH + H+ (R10221, EC 1.1.1.343). Catalysed by 6-phosphogluconate dehydrogenase: gndA.
4) D-Ribulose 5-phosphate <=> D-Xylulose 5-phosphate (R01529, EC 5.1.3.1). Catalysed by ribulose-phosphate 3-epimerase: FSB75_07600.
5) From the product of step 3: D-Ribulose 5-phosphate <=> D-Ribose 5-phosphate. D-Ribose 5-phosphate <=> D-Ribulose 5-phosphate (R01056, EC 5.3.1.6). Catalysed by ribose 5-phosphate isomerase A: rpiA (FSB75_10355); ribose 5-phosphate isomerase B: rpiB (FSB75_17695).
6) D-Ribose 5-phosphate + D-Xylulose 5-phosphate <=> Sedoheptulose 7-phosphate + D-Glyceraldehyde 3-phosphate. Sedoheptulose 7-phosphate + D-Glyceraldehyde 3-phosphate <=> D-Ribose 5-phosphate + D-Xylulose 5-phosphate (R01641, EC 2.2.1.1). Catalysed by transketolase: FSB75_09820, FSB75_09825, FSB75_13630, FSB75_18745.
7) Sedoheptulose 7-phosphate + D-Glyceraldehyde 3-phosphate <=> D-Erythrose 4-phosphate + D-Fructose 6-phosphate (R08575, EC 2.2.1.2). Catalysed by transaldolase: fsa (FSB75_04330).
8) D-Erythrose 4-phosphate + D-Xylulose 5-phosphate <=> D-Fructose 6-phosphate + D-Glyceraldehyde 3-phosphate. D-Fructose 6-phosphate + D-Glyceraldehyde 3-phosphate <=> D-Erythrose 4-phosphate + D-Xylulose 5-phosphate (R01067, EC 2.2.1.1). Catalysed by transketolase: FSB75_09820, FSB75_09825, FSB75_13630, FSB75_18745.
9) D-Fructose 6-phosphate <=> alpha-D-Glucose 6-phosphate. alpha-D-Glucose 6-phosphate <=> D-Fructose 6-phosphate (R13199, EC 5.3.1.9). Catalysed by glucose-6-phosphate isomerase: FSB75_05320.
10) alpha-D-Glucose 6-phosphate <=> beta-D-Glucose 6-phosphate (R02739, EC 5.3.1.9). Catalysed by glucose-6-phosphate isomerase: FSB75_05320.

[Galacturonate degradation, bacteria, galacturonate => pyruvate + glyceraldehyde-3P (module M00631, complete in this genome)]
1) D-Galacturonate <=> D-Tagaturonate (R01983, EC 5.3.1.12). Catalysed by glucuronate isomerase: uxaC (FSB75_19695).
2) D-Tagaturonate <=> D-Altronate. D-Altronate + NAD+ <=> D-Tagaturonate + NADH + H+ (R02555, EC 1.1.1.58). Catalysed by tagaturonate reductase: FSB75_19685.
3) D-Altronate <=> 2-Dehydro-3-deoxy-D-gluconate. D-Altronate <=> 2-Dehydro-3-deoxy-D-gluconate + H2O (R01540, EC 4.2.1.7). Catalysed by altronate hydrolase: FSB75_09550, FSB75_19690.
4) 2-Dehydro-3-deoxy-D-gluconate <=> 2-Dehydro-3-deoxy-6-phospho-D-gluconate. ATP + 2-Dehydro-3-deoxy-D-gluconate <=> ADP + 2-Dehydro-3-deoxy-6-phospho-D-gluconate (R01541, EC 2.7.1.45). Catalysed by 2-dehydro-3-deoxygluconokinase: FSB75_19700.
5) 2-Dehydro-3-deoxy-6-phospho-D-gluconate <=> Pyruvate + D-Glyceraldehyde 3-phosphate. 2-Dehydro-3-deoxy-6-phospho-D-gluconate <=> D-Glyceraldehyde 3-phosphate + Pyruvate (R05605, EC 4.1.2.14). Catalysed by 2-dehydro-3-deoxyphosphogluconate aldolase / (4S)-4-hydroxy-2-oxoglutarate aldolase: FSB75_00210, FSB75_19710.

[CAM (Crassulacean acid metabolism), dark (module M00168, complete in this genome)]
1) Phosphoenolpyruvate + CO2 <=> Oxaloacetate. Orthophosphate + Oxaloacetate <=> H2O + Phosphoenolpyruvate + CO2 (R00345, EC 4.1.1.31). Catalysed by phosphoenolpyruvate carboxylase: FSB75_08370.
2) Oxaloacetate <=> (S)-Malate. (S)-Malate + NAD+ <=> Oxaloacetate + NADH + H+ (R00342, EC 1.1.1.37). Catalysed by malate dehydrogenase: mdh (FSB75_09095).

[Reductive citrate cycle (Arnon-Buchanan cycle) (module M00173, partly present)]
1) Acetyl-CoA <=> Pyruvate. 2 Reduced ferredoxin + Acetyl-CoA + CO2 + 2 H+ <=> 2 Oxidized ferredoxin + Pyruvate + CoA (R01196, EC 1.2.7.11). Catalysed by 2-oxoglutarate/2-oxoacid ferredoxin oxidoreductase subunit alpha: FSB75_16130; 2-oxoglutarate/2-oxoacid ferredoxin oxidoreductase subunit beta: FSB75_17890.
2) Pyruvate <=> Phosphoenolpyruvate. ATP + Pyruvate + H2O <=> AMP + Phosphoenolpyruvate + Orthophosphate (R00199, EC 2.7.9.2). Catalysed by pyruvate, water dikinase: ppsA (FSB75_00335), ppsA (FSB75_19095).
3) Phosphoenolpyruvate <=> Oxaloacetate. Reaction R00345 (FSB75_08370), as in step 1 of module M00168.
4) Oxaloacetate <=> (S)-Malate. Reaction R00342 (mdh), as in step 2 of module M00168.
5) (S)-Malate <=> Fumarate. (S)-Malate <=> Fumarate + H2O (R01082, EC 4.2.1.2). Catalysed by fumarate hydratase, class II: fumC (FSB75_13385).
6) Fumarate <=> Succinate. Quinone + Succinate <=> Hydroquinone + Fumarate (R02164, EC 1.3.5.1). Catalysed by succinate dehydrogenase flavoprotein subunit: FSB75_01580; succinate dehydrogenase iron-sulfur subunit: FSB75_01585; succinate dehydrogenase cytochrome b subunit: FSB75_01575.
7) Succinate <=> Succinyl-CoA. ATP + Succinate + CoA <=> ADP + Orthophosphate + Succinyl-CoA (R00405, EC 6.2.1.5). Catalysed by succinyl-CoA synthetase alpha subunit: sucD (FSB75_21345); succinyl-CoA synthetase beta subunit: sucC (FSB75_09220).
8) Succinyl-CoA <=> 2-Oxoglutarate. 2 Reduced ferredoxin + Succinyl-CoA + CO2 + 2 H+ <=> 2 Oxidized ferredoxin + 2-Oxoglutarate + CoA (R01197, EC 1.2.7.11, 1.2.7.3). Catalysed by 2-oxoglutarate/2-oxoacid ferredoxin oxidoreductase subunit alpha: FSB75_16130; 2-oxoglutarate/2-oxoacid ferredoxin oxidoreductase subunit beta: FSB75_17890.
9) 2-Oxoglutarate <=> Isocitrate. Isocitrate + NADP+ <=> 2-Oxoglutarate + CO2 + NADPH + H+ (R00267, EC 1.1.1.42). Catalysed by isocitrate dehydrogenase: FSB75_06195, FSB75_18290.
10) Isocitrate <=> cis-Aconitate. Isocitrate <=> cis-Aconitate + H2O (R01900, EC 4.2.1.3). Catalysed by aconitate hydratase A / 2-methylisocitrate dehydratase: FSB75_04100.
11) cis-Aconitate <=> Citrate. Citrate <=> cis-Aconitate + H2O (R01325, EC 4.2.1.3). Catalysed by aconitate hydratase A / 2-methylisocitrate dehydratase: FSB75_04100.
12) Citrate <=> (3S)-Citryl-CoA. Reaction R01322. No gene is listed for this step.
13) (3S)-Citryl-CoA <=> Oxaloacetate + Acetyl-CoA. Reaction R00354. No gene is listed for this step.

[Reductive pentose phosphate cycle (Calvin cycle) (module M00165, partly present)]
1) CO2 + D-Ribulose 1,5-bisphosphate <=> 3-Phospho-D-glycerate. Reaction R00024. No gene is listed for this step.
2) 3-Phospho-D-glycerate <=> 3-Phospho-D-glyceroyl phosphate. ATP + 3-Phospho-D-glycerate <=> ADP + 3-Phospho-D-glyceroyl phosphate (R01512, EC 2.7.2.3). Catalysed by phosphoglycerate kinase: FSB75_20505.
3) 3-Phospho-D-glyceroyl phosphate <=> D-Glyceraldehyde 3-phosphate. D-Glyceraldehyde 3-phosphate + Orthophosphate + NAD+ <=> 3-Phospho-D-glyceroyl phosphate + NADH + H+ (R01061, EC 1.2.1.12). Catalysed by glyceraldehyde 3-phosphate dehydrogenase (phosphorylating): gap (FSB75_20500).
4) D-Glyceraldehyde 3-phosphate <=> Glycerone phosphate (R01015, EC 5.3.1.1). Catalysed by triosephosphate isomerase (TIM): FSB75_01695.
5) D-Glyceraldehyde 3-phosphate + Glycerone phosphate <=> D-Fructose 1,6-bisphosphate. D-Fructose 1,6-bisphosphate <=> Glycerone phosphate + D-Glyceraldehyde 3-phosphate (R01068, EC 4.1.2.13). Catalysed by fructose-bisphosphate aldolase, class II: fbaA (FSB75_00920); fructose-bisphosphate aldolase, class I: FSB75_00915.
6) D-Fructose 1,6-bisphosphate <=> D-Fructose 6-phosphate. D-Fructose 1,6-bisphosphate + H2O <=> D-Fructose 6-phosphate + Orthophosphate (R00762, EC 3.1.3.11). Catalysed by fructose-1,6-bisphosphatase I: FSB75_03480.
7) D-Fructose 6-phosphate + D-Glyceraldehyde 3-phosphate <=> D-Erythrose 4-phosphate + D-Xylulose 5-phosphate. Reaction R01067 (FSB75_09820, FSB75_09825, FSB75_13630, FSB75_18745), as in step 8 of module M00004.
8) D-Erythrose 4-phosphate + Glycerone phosphate <=> Sedoheptulose 1,7-bisphosphate. Sedoheptulose 1,7-bisphosphate <=> Glycerone phosphate + D-Erythrose 4-phosphate (R01829, EC 4.1.2.13). Catalysed by fructose-bisphosphate aldolase, class II: fbaA; fructose-bisphosphate aldolase, class I: FSB75_00915.
9) From the product of step 7: D-Erythrose 4-phosphate + D-Fructose 6-phosphate <=> Sedoheptulose 7-phosphate + D-Glyceraldehyde 3-phosphate. Reaction R08575 (fsa), as in step 7 of module M00004.
10) From the product of step 8: Sedoheptulose 1,7-bisphosphate <=> Sedoheptulose 7-phosphate. Reaction R01845. No gene is listed for this step.
11) Sedoheptulose 7-phosphate + D-Glyceraldehyde 3-phosphate <=> D-Ribose 5-phosphate + D-Xylulose 5-phosphate. Reaction R01641 (FSB75_09820, FSB75_09825, FSB75_13630, FSB75_18745), as in step 6 of module M00004.
12) D-Ribose 5-phosphate <=> D-Ribulose 5-phosphate. Reaction R01056 (rpiA, rpiB), as in step 5 of module M00004.
13) From the product of step 11: D-Xylulose 5-phosphate <=> D-Ribulose 5-phosphate. Reaction R01529 (FSB75_07600), as in step 4 of module M00004.
14) D-Ribulose 5-phosphate <=> D-Ribulose 1,5-bisphosphate. Reaction R01523. No gene is listed for this step.

[Phenylacetate degradation, phenylaxetate => acetyl-CoA/succinyl-CoA (module M00878, partly present)]
1) Phenylacetic acid <=> Phenylacetyl-CoA. Reaction R02539. No gene is listed for this step.
2) Phenylacetyl-CoA <=> 2-(1,2-Epoxy-1,2-dihydrophenyl)acetyl-CoA. Phenylacetyl-CoA + Oxygen + NADPH + H+ <=> 2-(1,2-Epoxy-1,2-dihydrophenyl)acetyl-CoA + H2O + NADP+ (R09838, EC 1.14.13.149). Catalysed by ring-1,2-phenylacetyl-CoA epoxidase subunit PaaA: paaA (FSB75_17800); ring-1,2-phenylacetyl-CoA epoxidase subunit PaaB: FSB75_17805; ring-1,2-phenylacetyl-CoA epoxidase subunit PaaC: paaC (FSB75_17810); ring-1,2-phenylacetyl-CoA epoxidase subunit PaaD: paaJ (FSB75_17225); ring-1,2-phenylacetyl-CoA epoxidase subunit PaaE: paaK (FSB75_17790), FSB75_19025.
3) 2-(1,2-Epoxy-1,2-dihydrophenyl)acetyl-CoA <=> 2-Oxepin-2(3H)-ylideneacetyl-CoA (R09837, EC 5.3.3.18). Catalysed by 2-(1,2-epoxy-1,2-dihydrophenyl)acetyl-CoA isomerase: FSB75_17220.
4) 2-Oxepin-2(3H)-ylideneacetyl-CoA <=> 3-Oxo-5,6-dehydrosuberyl-CoA semialdehyde. 2-Oxepin-2(3H)-ylideneacetyl-CoA + H2O <=> 3-Oxo-5,6-dehydrosuberyl-CoA semialdehyde (R09836, EC 3.3.2.12). Catalysed by oxepin-CoA hydrolase / 3-oxo-5,6-dehydrosuberyl-CoA semialdehyde dehydrogenase: paaZ (FSB75_17235).
5) 3-Oxo-5,6-dehydrosuberyl-CoA semialdehyde <=> 3-Oxo-5,6-dehydrosuberyl-CoA. 3-Oxo-5,6-dehydrosuberyl-CoA semialdehyde + NADP+ + H2O <=> 3-Oxo-5,6-dehydrosuberyl-CoA + NADPH + H+ (R09820, EC 1.2.1.91). Catalysed by oxepin-CoA hydrolase / 3-oxo-5,6-dehydrosuberyl-CoA semialdehyde dehydrogenase: paaZ.
6) 3-Oxo-5,6-dehydrosuberyl-CoA <=> 5-Carboxy-2-pentenoyl-CoA. 3-Oxo-5,6-dehydrosuberyl-CoA + CoA <=> 5-Carboxy-2-pentenoyl-CoA + Acetyl-CoA (R09839, EC 2.3.1.223). Catalysed by 2-(1,2-epoxy-1,2-dihydrophenyl)acetyl-CoA isomerase: FSB75_17220.
7) 5-Carboxy-2-pentenoyl-CoA <=> (3S)-3-Hydroxyadipyl-CoA. Reaction R06942. No gene is listed for this step.
8) (3S)-3-Hydroxyadipyl-CoA <=> 3-Oxoadipyl-CoA. (3S)-3-Hydroxyadipyl-CoA + NAD+ <=> 3-Oxoadipyl-CoA + NADH + H+ (R06941, EC 1.1.1.157). Catalysed by 3-hydroxybutyryl-CoA dehydrogenase: FSB75_00305, FSB75_00315, FSB75_16505, FSB75_18600, FSB75_20785.
9) 3-Oxoadipyl-CoA <=> Succinyl-CoA. Succinyl-CoA + Acetyl-CoA <=> CoA + 3-Oxoadipyl-CoA (R00829, EC 2.3.1.16). Catalysed by acetyl-CoA acyltransferase: FSB75_20110.

[Coenzyme M biosynthesis (module M00358, partly present)]
1) Phosphoenolpyruvate <=> (2R)-O-Phospho-3-sulfolactate. (2R)-O-Phospho-3-sulfolactate <=> Sulfite + Phosphoenolpyruvate (R07476, EC 4.4.1.19). Catalysed by phosphosulfolactate synthase: FSB75_08920, FSB75_11205.
2) (2R)-O-Phospho-3-sulfolactate <=> (2R)-3-Sulfolactate. (2R)-O-Phospho-3-sulfolactate + H2O <=> (2R)-3-Sulfolactate + Orthophosphate (R05789, EC 3.1.3.71). Catalysed by 2-phosphosulfolactate phosphatase: FSB75_16355.
3) (2R)-3-Sulfolactate <=> 3-Sulfopyruvate. (2R)-3-Sulfolactate + NAD+ <=> 3-Sulfopyruvate + NADH + H+ (R07136, EC 1.1.1.337, 1.1.1.37). Catalysed by malate dehydrogenase: mdh; L-2-hydroxycarboxylate dehydrogenase (NAD+): FSB75_01485.
4) 3-Sulfopyruvate <=> Sulfoacetaldehyde. Reaction R05774. No gene is listed for this step.
5) Sulfoacetaldehyde <=> Coenzyme M. Reaction R09153. No gene is listed for this step.

[Assimilatory sulfate reduction, sulfate => H2S (module M00176, partly present)]
1) Sulfate <=> Adenylyl sulfate. ATP + Sulfate <=> Diphosphate + Adenylyl sulfate (R00529, EC 2.7.7.4). Catalysed by sulfate adenylyltransferase subunit 1: FSB75_08320; sulfate adenylyltransferase subunit 2: cysD (FSB75_08325).
2) Adenylyl sulfate <=> 3'-Phosphoadenylyl sulfate. Reaction R00509. No gene is listed for this step.
3) 3'-Phosphoadenylyl sulfate <=> Sulfite. Thioredoxin + 3'-Phosphoadenylyl sulfate <=> Thioredoxin disulfide + Sulfite + Adenosine 3',5'-bisphosphate (R02021, EC 1.8.4.8). Catalysed by phosphoadenosine phosphosulfate reductase: FSB75_08330.
4) Sulfite <=> Hydrogen sulfide. Hydrogen sulfide + 3 NADP+ + 3 H2O <=> Sulfite + 3 NADPH + 3 H+ (R00858, EC 1.8.1.2). Catalysed by sulfite reductase (NADPH) flavoprotein alpha-component: FSB75_08300; sulfite reductase (NADPH) hemoprotein beta-component: FSB75_08295.

[Denitrification, nitrate => nitrogen (module M00529, partly present)]
1) Nitrate <=> Nitrite. Reaction R00798. No gene is listed for this step.
2) Nitrite <=> Nitric oxide. Nitric oxide + H2O + Ferricytochrome c <=> Nitrite + Ferrocytochrome c + H+ (R00783, EC 1.7.2.1). Catalysed by nitrite reductase (NO-forming): FSB75_01295. Alternatively: Nitric oxide + H2O + Oxidized azurin <=> Nitrite + Reduced azurin + H+ (R00785, EC 1.7.2.1). Catalysed by nitrite reductase (NO-forming): FSB75_01295.
3) Nitric oxide <=> Nitrous oxide. Reaction R00294. No gene is listed for this step.
4) Nitrous oxide <=> Nitrogen. Nitrogen + 2 Ferricytochrome c + H2O <=> Nitrous oxide + 2 Ferrocytochrome c + 2 H+ (R02804, EC 1.7.2.4). Catalysed by nitrous-oxide reductase: nosZ (FSB75_05815).

[Assimilatory nitrate reduction, nitrate => ammonia (module M00531, partly present)]
1) Nitrate <=> Nitrite. Nitrite + H2O + 2 Oxidized ferredoxin <=> Nitrate + 2 Reduced ferredoxin (R00791, EC 1.7.7.2). Catalysed by ferredoxin-nitrate reductase: FSB75_09505.
2) Nitrite <=> Ammonia. Ammonia + 3 NAD+ + 2 H2O <=> Nitrite + 3 NADH + 3 H+ (R00787, EC 1.7.1.15). Catalysed by nitrite reductase (NADH) large subunit: nirB (FSB75_09525); nitrite reductase (NADH) small subunit: nirD (FSB75_09520).

[Further reactions]
* Acetyl-CoA <=> Malonyl-CoA. ATP + Acetyl-CoA + HCO3- <=> ADP + Orthophosphate + Malonyl-CoA (R00742, EC 6.4.1.2). Catalysed by acetyl-CoA carboxylase, biotin carboxylase subunit: accC (FSB75_20805); acetyl-CoA carboxylase carboxyl transferase subunit alpha: FSB75_21445; acetyl-CoA carboxylase carboxyl transferase subunit beta: FSB75_03745; acetyl-CoA carboxylase biotin carboxyl carrier protein: accB (FSB75_20800).
* (S)-Methylmalonyl-CoA <=> (R)-Methylmalonyl-CoA. (R)-Methylmalonyl-CoA <=> (S)-Methylmalonyl-CoA (R02765, EC 5.1.99.1). Catalysed by methylmalonyl-CoA/ethylmalonyl-CoA epimerase: mce (FSB75_11885).
* (R)-Methylmalonyl-CoA <=> Succinyl-CoA (R00833, EC 5.4.99.2). Catalysed by methylmalonyl-CoA mutase, N-terminal domain: FSB75_02630; methylmalonyl-CoA mutase, C-terminal domain: FSB75_13360.
* (S)-3-Hydroxybutanoyl-CoA <=> Acetoacetyl-CoA. (S)-3-Hydroxybutanoyl-CoA + NAD+ <=> Acetoacetyl-CoA + NADH + H+ (R01975, EC 1.1.1.35). Catalysed by 3-hydroxyacyl-CoA dehydrogenase: FSB75_08975.
* Acetoacetyl-CoA <=> Acetyl-CoA. 2 Acetyl-CoA <=> CoA + Acetoacetyl-CoA (R00238, EC 2.3.1.16, 2.3.1.9). Catalysed by acetyl-CoA C-acetyltransferase: FSB75_04165; acetyl-CoA acyltransferase: FSB75_20110.
* Catechol <=> 2-Hydroxymuconate semialdehyde. Catechol + Oxygen <=> 2-Hydroxymuconate semialdehyde (R00816, EC 1.13.11.2). Catalysed by catechol 2,3-dioxygenase: FSB75_10830.
* 4-Methylcatechol <=> 2-Hydroxy-5-methyl-cis,cis-muconic semialdehyde. 4-Methylcatechol + Oxygen <=> 2-Hydroxy-5-methyl-cis,cis-muconic semialdehyde (R05295, EC 1.13.11.2). Catalysed by catechol 2,3-dioxygenase: FSB75_10830.
* (2S)-Ethylmalonyl-CoA <=> (2R)-Ethylmalonyl-CoA (R09979, EC 5.1.99.1). Catalysed by methylmalonyl-CoA/ethylmalonyl-CoA epimerase: mce.
* Oxaloacetate + Acetyl-CoA <=> Citrate. Citrate + CoA <=> Acetyl-CoA + H2O + Oxaloacetate (R00351, EC 2.3.3.1). Catalysed by citrate synthase: FSB75_02310.
* Isocitrate <=> Oxalosuccinate. Isocitrate + NADP+ <=> Oxalosuccinate + NADPH + H+ (R01899, EC 1.1.1.42). Catalysed by isocitrate dehydrogenase: FSB75_06195, FSB75_18290.
* Oxalosuccinate <=> 2-Oxoglutarate. Oxalosuccinate <=> 2-Oxoglutarate + CO2 (R00268, EC 1.1.1.42). Catalysed by isocitrate dehydrogenase: FSB75_06195, FSB75_18290.
* 2-Oxoglutarate <=> L-Glutamate. L-Glutamate + NADP+ + H2O <=> 2-Oxoglutarate + Ammonia + NADPH + H+ (R00248, EC 1.4.1.13, 1.4.1.3). Catalysed by glutamate dehydrogenase (NAD(P)+): FSB75_06840; glutamate synthase (NADPH) large chain: gltB (FSB75_08360); glutamate synthase (NADPH) small chain: FSB75_08365.
* 5-Oxopentanoate <=> Glutarate. 5-Oxopentanoate + NAD+ + H2O <=> Glutarate + NADH + H+ (R02401, EC 1.2.1.20). Catalysed by succinate-semialdehyde dehydrogenase / glutarate-semialdehyde dehydrogenase: FSB75_00285.
* Glutaryl-CoA <=> Crotonoyl-CoA. Glutaryl-CoA + Electron-transferring flavoprotein <=> Crotonoyl-CoA + Reduced electron-transferring flavoprotein + CO2 (R02488, EC 1.3.8.6). Catalysed by glutaryl-CoA dehydrogenase: FSB75_04235.
* L-2-Aminoadipate 6-semialdehyde <=> L-2-Aminoadipate (R13037). Catalysed by L-aminoadipate-semialdehyde dehydrogenase: FSB75_03095.
* Glycine <=> L-Serine. 5,10-Methylenetetrahydrofolate + Glycine + H2O <=> Tetrahydrofolate + L-Serine (R00945, EC 2.1.2.1). Catalysed by glycine hydroxymethyltransferase: FSB75_11035.
* 2-Phospho-D-glycerate <=> Phosphoenolpyruvate. 2-Phospho-D-glycerate <=> Phosphoenolpyruvate + H2O (R00658, EC 4.2.1.11). Catalysed by enolase 1/2/3: FSB75_15035.
* 2-Hydroxy-6-ketononatrienedioate <=> 2-Hydroxy-2,4-pentadienoate. 2-Hydroxy-6-ketononatrienedioate + H2O <=> 2-Hydroxy-2,4-pentadienoate + Fumarate (R06789, EC 3.7.1.14). Catalysed by 2-hydroxy-6-oxonona-2,4-dienedioate hydrolase: FSB75_14115.
* Acetate <=> Acetyl-CoA. ATP + Acetate + CoA <=> AMP + Diphosphate + Acetyl-CoA (R00235, EC 6.2.1.1). Catalysed by acetyl-CoA synthetase: acs (FSB75_13815).
* 10-Formyltetrahydrofolate <=> 5,10-Methenyltetrahydrofolate. 5,10-Methenyltetrahydrofolate + H2O <=> 10-Formyltetrahydrofolate + H+ (R01655, EC 3.5.4.9). Catalysed by methylenetetrahydrofolate dehydrogenase (NADP+) / methenyltetrahydrofolate cyclohydrolase: FSB75_13525.
* 5,10-Methenyltetrahydrofolate <=> 5,10-Methylenetetrahydrofolate. 5,10-Methylenetetrahydrofolate + NADP+ <=> 5,10-Methenyltetrahydrofolate + NADPH (R01220, EC 1.5.1.5). Catalysed by methylenetetrahydrofolate dehydrogenase (NADP+) / methenyltetrahydrofolate cyclohydrolase: FSB75_13525.
* 5,10-Methylenetetrahydrofolate <=> 5-Methyltetrahydrofolate. 5-Methyltetrahydrofolate + NAD+ <=> 5,10-Methylenetetrahydrofolate + NADH + H+ (R07168, EC 1.5.1.54). Catalysed by methylenetetrahydrofolate reductase (NADH): metF (FSB75_17475).
* D-Galactonate <=> 2-Dehydro-3-deoxy-D-galactonate. D-Galactonate <=> 2-Dehydro-3-deoxy-D-galactonate + H2O (R03033, EC 4.2.1.6). Catalysed by galactonate dehydratase: dgoD (FSB75_00030), dgoD (FSB75_00205), dgoD (FSB75_21615).
* L-Aspartate <=> 4-Phospho-L-aspartate. ATP + L-Aspartate <=> ADP + 4-Phospho-L-aspartate (R00480, EC 2.7.2.4). Catalysed by aspartate kinase: FSB75_01490, FSB75_03485; bifunctional aspartokinase / homoserine dehydrogenase 1: thrA (FSB75_08375).
* 4-Phospho-L-aspartate <=> L-Aspartate 4-semialdehyde. L-Aspartate 4-semialdehyde + Orthophosphate + NADP+ <=> 4-Phospho-L-aspartate + NADPH + H+ (R02291, EC 1.2.1.11). Catalysed by aspartate-semialdehyde dehydrogenase: FSB75_17775.
* 5-Carboxymethyl-2-hydroxymuconate <=> 5-Carboxy-2-oxohept-3-enedioate (R04379, EC 5.3.3.10). Catalysed by 5-carboxymethyl-2-hydroxymuconate isomerase: FSB75_13415.
* L-Ribulose 5-phosphate <=> D-Xylulose 5-phosphate (R05850, EC 5.1.3.4). Catalysed by L-ribulose-5-phosphate 4-epimerase: FSB75_02575.
* 3-Oxopropanoate <=> Acetyl-CoA. 3-Oxopropanoate + CoA + NAD+ <=> Acetyl-CoA + CO2 + NADH + H+ (R00705, EC 1.2.1.18, 1.2.1.27). Catalysed by malonate-semialdehyde dehydrogenase (acetylating) / methylmalonate-semialdehyde dehydrogenase: FSB75_07520.
* 3-Oxopropanoate <=> Acetyl-CoA. 3-Oxopropanoate + CoA + NADP+ <=> Acetyl-CoA + CO2 + NADPH + H+ (R00706, EC 1.2.1.18). Catalysed by malonate-semialdehyde dehydrogenase (acetylating) / methylmalonate-semialdehyde dehydrogenase: FSB75_07520.
* D-Fructose 6-phosphate <=> D-Fructose 1,6-bisphosphate. ATP + D-Fructose 6-phosphate <=> ADP + D-Fructose 1,6-bisphosphate (R00756, EC 2.7.1.11). Catalysed by 6-phosphofructokinase 1: pfkA (FSB75_03935); 6-phosphofructokinase 2: FSB75_19040.
* Oxaloacetate <=> Phosphoenolpyruvate. ATP + Oxaloacetate <=> ADP + Phosphoenolpyruvate + CO2 (R00341, EC 4.1.1.49). Catalysed by phosphoenolpyruvate carboxykinase (ATP): pckA (FSB75_08945).
* (S)-Malate <=> Pyruvate + CO2. (S)-Malate + NADP+ <=> Pyruvate + CO2 + NADPH + H+ (R00216, EC 1.1.1.40). Catalysed by malate dehydrogenase (oxaloacetate-decarboxylating)(NADP+): FSB75_02330.
* Thiosulfate <=> Tetrathionate. 2 Thiosulfate + 2 Ferricytochrome c <=> Tetrathionate + 2 Ferrocytochrome c (R00029, EC 1.8.2.2). Catalysed by thiosulfate dehydrogenase: FSB75_15545.
* (Z)-But-2-ene-1,2,3-tricarboxylate <=> (2S,3R)-3-Hydroxybutane-1,2,3-tricarboxylate. (2S,3R)-3-Hydroxybutane-1,2,3-tricarboxylate <=> (Z)-But-2-ene-1,2,3-tricarboxylate + H2O (R04425, EC 4.2.1.99). Catalysed by aconitate hydratase A / 2-methylisocitrate dehydratase: FSB75_04100.
* Acetaldehyde <=> Acetate. Acetaldehyde + NAD+ + H2O <=> Acetate + NADH + H+ (R00710, EC 1.2.1.3). Catalysed by aldehyde dehydrogenase (NAD+): FSB75_15310.
* Succinate + 2-Hydroxy-2,4-pentadienoate <=> 2-Hydroxy-6-oxonona-2,4-diene-1,9-dioate. 2-Hydroxy-2,4-pentadienoate + Succinate <=> 2-Hydroxy-6-oxonona-2,4-diene-1,9-dioate + H2O (R02603, EC 3.7.1.14). Catalysed by 2-hydroxy-6-oxonona-2,4-dienedioate hydrolase: FSB75_14115.
* Pyruvate <=> Phosphoenolpyruvate. ATP + Pyruvate <=> ADP + Phosphoenolpyruvate (R00200, EC 2.7.1.40). Catalysed by pyruvate kinase: pyk (FSB75_03940).
